One subsystem of Photobacterium_profundum_SS9_SEED_model (yw595/SEED), a genome-scale metabolic model of Photobacterium profundum SS9: 3 reactions and 3 genes.

1. Prephenate:NADP+ oxidoreductase(decarboxylating), EC 1.3.1.13
   NADP + Prephenate → NADPH + CO2 + p-hydroxyphenylpyruvate  (cytosol)
   Genes: peg.5258

2. Prephenate hydro-lyase (decarboxylating), EC 4.2.1.91
   H+ + Prephenate → H2O + CO2 + Phenylpyruvate  (cytosol)
   Genes: (peg.4391) or (peg.5257)

3. Prephenate:NAD+ oxidoreductase(decarboxylating), EC 1.3.1.43
   NAD + Prephenate → NADH + CO2 + p-hydroxyphenylpyruvate  (cytosol)
   Genes: peg.5258

Subsystem: Phenylalanine and Tyrosine Branches from Chorismate